One subsystem of KBase model GCF_002234495.1, a genome-scale metabolic model of Arenibacter algicola: 48 reactions and 42 genes.
The model file names no subsystems; reactions are grouped by the subsystem or pathway that their identifiers have in BiGG, VMH, KEGG or MetaCyc, so a group may be only a fragment of its pathway.

- H2O + Guanosine 3',5'-bis(diphosphate) → PPi + GDP in the cytosol. guanosine-3',5'-bis(diphosphate) 3'-diphosphohydrolase (EC 3.1.7.2), encoded by AREALGSMS7_RS23750.
- ATP + AMP + H+ ⇌ 2 ADP in the cytosol. ATP:AMP phosphotransferase (EC 2.7.4.3), encoded by AREALGSMS7_RS01935.
- H+ + 5'-Phosphoribosyl-4-carboxy-5-aminoimidazole → CO2 + AIR in the cytosol. 1-(5-Phospho-D-ribosyl)-5-amino-4-imidazolecarboxylate carboxy-lyase (EC 4.1.1.21), encoded by (AREALGSMS7_RS01945 and AREALGSMS7_RS01940) or AREALGSMS7_RS01940 or AREALGSMS7_RS01945.
- ATP + 5'-Phosphoribosylformylglycinamidine ⇌ ADP + Phosphate + H+ + AIR in the cytosol. 2-(Formamido)-N1-(5-phosphoribosyl)acetamidine cyclo-ligase (ADP-forming) (EC 6.3.3.1), encoded by AREALGSMS7_RS23675.
- 5-Hydroxy-2-oxo-4-ureido-2,5-dihydro-1H-imidazole-5-carboxylate → CO2 + (R)-Allantoin in the cytosol. rxn04457, no gene assigned.
- H2O + L-Glutamine + PRPP → PPi + L-Glutamate + H+ + 5-Phosphoribosylamine in the cytosol. 5-phosphoribosylamine:diphosphate phospho-alpha-D-ribosyltransferase (glutamate-amidating) (EC 2.4.2.14), encoded by AREALGSMS7_RS05300.
- ATP + Glycine + 5-Phosphoribosylamine → ADP + Phosphate + H+ + GAR in the cytosol. 5-Phospho-D-ribosylamine:glycine ligase (ADP-forming) (EC 6.3.4.13), encoded by AREALGSMS7_RS06895 and AREALGSMS7_RS16000.
- 10-Formyltetrahydrofolate + GAR ⇌ H+ + Tetrahydrofolate + N-Formyl-GAR in the cytosol. 10-Formyltetrahydrofolate:5'-phosphoribosylglycinamide formyltransferase (EC 2.1.2.2), encoded by AREALGSMS7_RS05285.
- 10-Formyltetrahydrofolate + AICAR ⇌ Tetrahydrofolate + FAICAR in the cytosol. 10-Formyltetrahydrofolate:5'-phosphoribosyl-5-amino-4-imidazolecarboxamide formyltransferase (EC 2.1.2.3), encoded by AREALGSMS7_RS03565.
- H2O + IMP ⇌ FAICAR in the cytosol. IMP 1,2-hydrolase (decyclizing) (EC 2.1.2.3, 3.5.4.10), encoded by AREALGSMS7_RS03565.
- H2O + ATP + L-Glutamine + N-Formyl-GAR → ADP + Phosphate + L-Glutamate + H+ + 5'-Phosphoribosylformylglycinamidine in the cytosol. 5'-Phosphoribosylformylglycinamide:L-glutamine amido-ligase (ADP-forming) (EC 6.3.5.3), encoded by AREALGSMS7_RS21920.
- ATP + GDP ⇌ ADP + GTP in the cytosol. ATP:GDP phosphotransferase (EC 2.7.4.6), encoded by AREALGSMS7_RS13095.
- H2O + AMP → Phosphate + Adenosine in the cytosol. Adenosine 5'-monophosphate phosphohydrolase (EC 3.1.3.5), encoded by AREALGSMS7_RS03000 and AREALGSMS7_RS22790 and AREALGSMS7_RS22795 and AREALGSMS7_RS02990.
- Phosphate + Adenosine ⇌ Adenine + Ribose 1-phosphate in the cytosol. Adenosine:phosphate alpha-D-ribosyltransferase (EC 2.4.2.1), encoded by AREALGSMS7_RS04200 and AREALGSMS7_RS21860 and AREALGSMS7_RS05875.
- PRPP + Adenine → PPi + AMP + H+ in the cytosol. AMP:diphosphate phospho-D-ribosyltransferase (EC 2.4.2.7, 2.4.2.8), encoded by AREALGSMS7_RS13085.
- Phosphate + Deoxyadenosine ⇌ Adenine + deoxyribose-1-phosphate in the cytosol. Deoxyadenosine:orthophosphate ribosyltransferase (EC 2.4.2.1), encoded by AREALGSMS7_RS21860 and AREALGSMS7_RS05875 and AREALGSMS7_RS04200.
- Phosphate + Deoxyguanosine ⇌ Guanine + deoxyribose-1-phosphate in the cytosol. Deoxyguanosine:orthophosphate ribosyltransferase (EC 2.4.2.1, 2.4.2.4), encoded by AREALGSMS7_RS04200 and AREALGSMS7_RS21860 and AREALGSMS7_RS05875.
- Phosphate + Guanosine ⇌ Guanine + Ribose 1-phosphate in the cytosol. guanosine:phosphate alpha-D-ribosyltransferase (EC 2.4.2.1, 2.4.2.15), encoded by AREALGSMS7_RS21860 and AREALGSMS7_RS05875 and AREALGSMS7_RS04200.
- Phosphate + Inosine ⇌ HYXN + Ribose 1-phosphate in the cytosol. inosine:phosphate alpha-D-ribosyltransferase (EC 2.4.2.1, 2.4.2.15), encoded by AREALGSMS7_RS04200 and AREALGSMS7_RS21860 and AREALGSMS7_RS05875.
- Phosphate + Deoxyinosine ⇌ HYXN + deoxyribose-1-phosphate in the cytosol. Deoxyinosine:orthophosphate ribosyltransferase (EC 2.4.2.1, 2.4.2.4), encoded by AREALGSMS7_RS21860 and AREALGSMS7_RS04200 and AREALGSMS7_RS05875.
- Phosphate + Xanthosine ⇌ XAN + Ribose 1-phosphate in the cytosol. Xanthosine:orthophosphate ribosyltransferase (EC 2.4.2.-, 2.4.2.1), encoded by AREALGSMS7_RS21860 and AREALGSMS7_RS05875 and AREALGSMS7_RS04200.
- GTP + L-Aspartate + IMP → Phosphate + GDP + 2 H+ + Adenylosuccinate in the cytosol. IMP:L-aspartate ligase (GDP-forming) (EC 6.3.4.4), encoded by AREALGSMS7_RS23760.
- Adenylosuccinate ⇌ AMP + Fumarate in the cytosol. N6-(1,2-dicarboxyethyl)AMP AMP-lyase (fumarate-forming) (EC 4.3.2.2), encoded by AREALGSMS7_RS23150.
- SAICAR ⇌ H+ + Fumarate + AICAR in the cytosol. 1-(5'-Phosphoribosyl)-5-amino-4-(N-succinocarboxamide)-imidazole AMP-lyase (EC 4.3.2.2), encoded by AREALGSMS7_RS23150.
- H2O + IMP → Phosphate + Inosine in the cytosol. Inosine 5'-monophosphate phosphohydrolase (EC 3.1.3.5, 3.1.3.99), encoded by AREALGSMS7_RS03000 and AREALGSMS7_RS22790 and AREALGSMS7_RS22795 and AREALGSMS7_RS02990.
- ATP + L-Aspartate + 5'-Phosphoribosyl-4-carboxy-5-aminoimidazole → ADP + Phosphate + H+ + SAICAR in the cytosol. 1-(5-Phosphoribosyl)-5-amino-4-carboxyimidazole:L-aspartate ligase (ADP-forming) (EC 6.3.2.6), encoded by AREALGSMS7_RS16180.
- ATP + IDP ⇌ ADP + ITP in the cytosol. ATP:IDP phosphotransferase (EC 2.7.4.6), encoded by AREALGSMS7_RS13095.
- ADP + trdrd → H2O + dADP + trdox in the cytosol. 2'-Deoxyadenosine 5'-diphosphate:oxidized-thioredoxin 2'-oxidoreductase (EC 1.17.4.1), encoded by AREALGSMS7_RS07635 or AREALGSMS7_RS07640.
- ATP + H+ + dAMP ⇌ ADP + dADP in the cytosol. ATP:dAMP phosphotransferase (EC 2.7.4.11, 2.7.4.3), encoded by AREALGSMS7_RS01935.
- ATP + dADP ⇌ ADP + dATP in the cytosol. ATP:dADP phosphotransferase (EC 2.7.4.6), encoded by AREALGSMS7_RS13095.
- ATP + Sulfate ⇌ PPi + APS in the cytosol. ATP:sulfate adenylyltransferase (EC 2.7.7.4), encoded by AREALGSMS7_RS01765 or AREALGSMS7_RS01760.
- ATP + GTP ⇌ AMP + 2 H+ + Guanosine 5'-triphosphate,3'-diphosphate in the cytosol. ATP:GTP 3'-diphosphotransferase (EC 2.7.6.5), encoded by AREALGSMS7_RS23750.
- ATP → PPi + H+ + cAMP in the cytosol. ATP diphosphate-lyase (cyclizing; 3',5'-cyclic-AMP-forming) (EC 4.6.1.1), encoded by (AREALGSMS7_RS10695 and AREALGSMS7_RS21280 and AREALGSMS7_RS17550 and AREALGSMS7_RS10690 and AREALGSMS7_RS10680 and AREALGSMS7_RS16100) or (AREALGSMS7_RS10695 and AREALGSMS7_RS21280 and AREALGSMS7_RS17550 and AREALGSMS7_RS10690 and AREALGSMS7_RS10680 and AREALGSMS7_RS16100).
- H2O + 2',3'-Cyclic AMP → H+ + 3'-AMP in the cytosol. 2',3'-Cyclic AMP 3'-nucleotidohydrolase (EC 3.1.4.16), encoded by AREALGSMS7_RS23810.
- H2O + 2',3'-Cyclic GMP → H+ + Gp in the cytosol. 2',3'-Cyclic GMP 3'-nucleotidohydrolase (EC 3.1.4.16), encoded by AREALGSMS7_RS23810.
- H2O + NAD + IMP ⇌ NADH + H+ + XMP in the cytosol. IMP:NAD+ oxidoreductase (EC 1.1.1.205), encoded by AREALGSMS7_RS16265.
- H2O + ATP + L-Glutamine + XMP → PPi + AMP + L-Glutamate + 3 H+ + GMP in the cytosol. Xanthosine-5'-phosphate:L-glutamine amido-ligase (AMP-forming) (EC 6.3.5.2), encoded by AREALGSMS7_RS02735 and AREALGSMS7_RS13615.
- H2O + GMP → Phosphate + Guanosine in the cytosol. Guanosine 5'-monophosphate phosphohydrolase (EC 3.1.3.5), encoded by AREALGSMS7_RS03000 and AREALGSMS7_RS22790 and AREALGSMS7_RS22795 and AREALGSMS7_RS02990.
- ATP + H+ + GMP ⇌ ADP + GDP in the cytosol. ATP:GMP phosphotransferase (EC 2.7.4.8), encoded by AREALGSMS7_RS07715.
- H2O + XMP → Phosphate + Xanthosine in the cytosol. Xanthosine 5'-phosphate phosphohydrolase (EC 3.1.3.5), encoded by AREALGSMS7_RS03000 and AREALGSMS7_RS22790 and AREALGSMS7_RS22795 and AREALGSMS7_RS02990.
- GDP + trdrd → H2O + dGDP + trdox in the cytosol. 2'-Deoxyguanosine 5'-diphosphate:oxidized-thioredoxin 2'-oxidoreductase (EC 1.17.4.1), encoded by AREALGSMS7_RS07635 or AREALGSMS7_RS07640.
- ATP + H+ + dGMP ⇌ ADP + dGDP in the cytosol. ATP:(d)GMP phosphotransferase (EC 2.7.4.12, 2.7.4.8), encoded by AREALGSMS7_RS07715.
- ATP + dGDP ⇌ ADP + dGTP in the cytosol. ATP:dGDP phosphotransferase (EC 2.7.4.6), encoded by AREALGSMS7_RS13095.
- H2O + dGTP ⇌ Deoxyguanosine + Triphosphate in the cytosol. dGTP triphosphohydrolase (EC 3.1.5.1), encoded by AREALGSMS7_RS20905 and AREALGSMS7_RS07740.
- ATP + Deoxyguanosine ⇌ ADP + H+ + dGMP in the cytosol. ATP:deoxyguanosine 5'-phosphotransferase (EC 2.7.1.113), encoded by AREALGSMS7_RS01820 and AREALGSMS7_RS11850.
- H2O + dGMP → Phosphate + Deoxyguanosine in the cytosol. 2'-Deoxyguanosine 5'-monophosphate phosphohydrolase (EC 3.1.3.5), encoded by AREALGSMS7_RS03000 and AREALGSMS7_RS22790 and AREALGSMS7_RS22795 and AREALGSMS7_RS02990.
- ATP + Deoxyadenosine ⇌ ADP + H+ + dAMP in the cytosol. ATP:deoxyadenosine 5'-phosphotransferase (EC 2.7.1.76), encoded by AREALGSMS7_RS01820 and AREALGSMS7_RS11850.
- H2O + dAMP → Phosphate + Deoxyadenosine in the cytosol. 2'-Deoxyadenosine 5'-monophosphate phosphohydrolase (EC 3.1.3.5), encoded by AREALGSMS7_RS03000 and AREALGSMS7_RS22790 and AREALGSMS7_RS22795 and AREALGSMS7_RS02990.

Genes: AREALGSMS7_RS04200, AREALGSMS7_RS21860, AREALGSMS7_RS05875, AREALGSMS7_RS23150, AREALGSMS7_RS23750, AREALGSMS7_RS01935, AREALGSMS7_RS03000, AREALGSMS7_RS22790, AREALGSMS7_RS22795, AREALGSMS7_RS02990, AREALGSMS7_RS01945, AREALGSMS7_RS01940, AREALGSMS7_RS02735, AREALGSMS7_RS13615, AREALGSMS7_RS01820, AREALGSMS7_RS11850, AREALGSMS7_RS13085, AREALGSMS7_RS05300, AREALGSMS7_RS13095, AREALGSMS7_RS23760, AREALGSMS7_RS20905, AREALGSMS7_RS07740, AREALGSMS7_RS07715, AREALGSMS7_RS16180, AREALGSMS7_RS03565, AREALGSMS7_RS06895, AREALGSMS7_RS16000, AREALGSMS7_RS07635, AREALGSMS7_RS07640, AREALGSMS7_RS01765, AREALGSMS7_RS01760, AREALGSMS7_RS10695, AREALGSMS7_RS21280, AREALGSMS7_RS17550, AREALGSMS7_RS10690, AREALGSMS7_RS10680, AREALGSMS7_RS16100, AREALGSMS7_RS23675, AREALGSMS7_RS23810, AREALGSMS7_RS16265, AREALGSMS7_RS21920, AREALGSMS7_RS05285

Subsystem: Purine metabolism